Organism: Homo sapiens
Category: Metabolic

Summary:
A triglyceride (TG, triacylglycerol, TAG, or triacylglyceride) is an ester derived from glycerol and three fatty acids. Triglycerides are the main constituents of body fat in humans and other animals, as well as vegetable fat. They are also present in the blood to enable the bidirectional transference of adipose fat and blood glucose from the liver, and are a major component of human skin oils. (Wikipedia) De novo biosynthesis of triglycerides is also known as the phosphatidic acid pathway, and it is mainly associated with the liver and adipose tissue. All membrane-localized enzymes are coloured dark green in the image. First, dihydroxyacetone phosphate (or glycerone phosphate) from glycolysis is used by the cytosolic enzyme glycerol-3-phosphate dehydrogenase [NAD(+)] to synthesize sn-glycerol 3-phosphate. Second, the mitochondrial outer membrane enzyme glycerol-3-phosphate acyltransferase esterifies an acyl-group to the sn-1 position of sn-glycerol 3-phosphate to form 1-acyl-sn-glycerol 3-phosphate (lysophosphatidic acid or LPA). The next three steps are localized to the endoplasmic reticulum membrane. The enzyme 1-acyl-sn-glycerol-3-phosphate acyltransferase converts LPA into phosphatidic acid (1,2-diacyl-sn-glycerol 3-phosphate) by esterifying an acyl-group to the sn-2 position of the glycerol backbone. Next, magnesium-dependent phosphatidate phosphatase catalyzes the conversion of phosphatidic acid into diacylglycerol. Last, the enzyme diacylglycerol O-acyltransferase synthesizes triacylglycerol from diacylglycerol and a fatty acyl-CoA.

Steps:
1. NADH + Dihydroxyacetone phosphate + Hydrogen Ion => NAD + Glycerol 3-phosphate; enzyme: Glycerol-3-phosphate dehydrogenase [NAD(+)], cytoplasmic (GPD1)
2. Tetradecanoyl-CoA + Glycerol 3-phosphate => Coenzyme A + LPA(14:0/0:0); enzyme: Glycerol-3-phosphate acyltransferase 1, mitochondrial (GPAM)
3. LPA(14:0/0:0) + gamma-Linolenoyl-CoA => Coenzyme A + PA(14:0/18:3(6Z,9Z,12Z)); enzyme: 1-acyl-sn-glycerol-3-phosphate acyltransferase alpha (AGPAT1)
4. Water + PA(14:0/18:3(6Z,9Z,12Z)) => DG(14:0/18:3(6Z,9Z,12Z)/0:0) + Phosphate; enzyme: Phosphatidate phosphatase LPIN1 (LPIN1)
5. DG(14:0/18:3(6Z,9Z,12Z)/0:0) + gamma-Linolenoyl-CoA => Coenzyme A + TG(14:0/18:3(6Z,9Z,12Z)/18:3(6Z,9Z,12Z)); enzyme: Diacylglycerol O-acyltransferase 1 (DGAT1)

Linked pathways:
Glycolysis via Dihydroxyacetone phosphate

Proteins:
Glycerol-3-phosphate acyltransferase 1, mitochondrial (GPAM, Q9HCL2); Glycerol-3-phosphate dehydrogenase [NAD(+)], cytoplasmic (GPD1, P21695); 1-acyl-sn-glycerol-3-phosphate acyltransferase alpha (AGPAT1, Q99943); Diacylglycerol O-acyltransferase 1 (DGAT1, O75907); Phosphatidate phosphatase LPIN1 (LPIN1, Q14693)

Metabolites:
Coenzyme A; DG(14:0/18:3(6Z,9Z,12Z)/0:0); Dihydroxyacetone phosphate; Glycerol 3-phosphate; Hydrogen Ion; LPA(14:0/0:0); NAD; NADH; PA(14:0/18:3(6Z,9Z,12Z)); Phosphate; TG(14:0/18:3(6Z,9Z,12Z)/18:3(6Z,9Z,12Z)); Tetradecanoyl-CoA; Water; gamma-Linolenoyl-CoA

References:
PMID 18238778, PMID 21873652, PMID 16214399, PMID 8944226, PMID 24549054, PMID 7772607, PMID 14702039, PMID 17974005

Pathway: De Novo Triacylglycerol Biosynthesis TG(14:0/18:3(6Z,9Z,12Z)/18:3(6Z,9Z,12Z)) (SMP0016642, PW017517)